Pyruvate metabolism in Streptococcus criceti
Subsystem of Streptococcus_criceti_MAG_02_testmultiplegenomes (TheMEMOLab/SalmonMicrobialGenomeAtlas_SMGA), a genome-scale metabolic model of Streptococcus criceti. It holds 4 reactions and 8 genes.
The model file names no subsystems; reactions are grouped by the subsystem or pathway that their identifiers have in BiGG, VMH, KEGG or MetaCyc, so a group may be only a fragment of its pathway.

1. oxaloacetate carboxy lyase pyruvate forming (R_rxn00162), EC 1.1.1.38, 1.1.1.40, 4.1.1.112
   H+ + Oxaloacetate -> CO2 + Pyruvate  (cytosol)
   Genes: Streptococcus_criceti_MAG_02__testmultiplegenomes.RAST.CDS.3448 or Streptococcus_criceti_MAG_02__testmultiplegenomes.RAST.CDS.3483 or Streptococcus_criceti_MAG_02__testmultiplegenomes.RAST.CDS.3484

2. Acetyl CoA formate C acetyltransferase (R_rxn00157), EC 2.3.1.54
   Pyruvate + CoA -> Acetyl-CoA + Formate  (cytosol)
   Genes: Streptococcus_criceti_MAG_02__testmultiplegenomes.RAST.CDS.2887 or Streptococcus_criceti_MAG_02__testmultiplegenomes.RAST.CDS.3508 or Streptococcus_criceti_MAG_02__testmultiplegenomes.RAST.CDS.1765

3. Acetyl phosphate phosphohydrolase (R_rxn00227), EC 3.6.1.7
   H2O + Acetyl phosphate -> H+ + Phosphate + Acetate  (cytosol)
   Genes: Streptococcus_criceti_MAG_02__testmultiplegenomes.RAST.CDS.786

4. S Lactoylglutathione methylglyoxal lyase isomerizing (R_rxn01834), EC 4.4.1.5
   lgt_S <-> Reduced glutathione + Methylglyoxal  (cytosol)
   Genes: Streptococcus_criceti_MAG_02__testmultiplegenomes.RAST.CDS.1151